One subsystem of E. coli iJR904 (bioasp/meneco-pp), a genome-scale metabolic model of an organism or community that the file does not name: 44 reactions.
The model file names no subsystems; reactions are grouped by the subsystem or pathway that their identifiers have in BiGG, VMH, KEGG or MetaCyc, so a group may be only a fragment of its pathway.

1. ATP synthase (four protons for one ATP) (periplasm), EC 3.6.3.14
   ADP C10H12N5O10P2 [cytosol] + Phosphate [cytosol] + 4 H+ [periplasm] ⇌ ATP C10H12N5O13P3 [cytosol] + 3 H+ [cytosol] + H2O [cytosol]

2. Gamma-butyrobetainyl-CoA: carnitine CoA transferase, EC 2.8.3.21
   Gamma-butyrobetainyl-CoA + L-Carnitine ⇌ Gamma-butyrobetaine + L-Carnitinyl-CoA  (cytosol)

3. Carnitine-CoA racemase, EC 5.1.1
   L-Carnitinyl-CoA ⇌ D-carnitinyl-CoA  (cytosol)

4. Crotonobetainyl-CoA: carnitine CoA transferase, EC 2.8.3.21
   L-Carnitine + Crotonobetainyl-CoA ⇌ Crotonobetaine + L-Carnitinyl-CoA  (cytosol)

5. Carnityl-CoA dehydratse, EC 4.2.1.149
   L-Carnitinyl-CoA ⇌ H2O + Crotonobetainyl-CoA  (cytosol)

6. Crotonobetaine-CoA Ligase
   ATP C10H12N5O13P3 + CoA + Crotonobetaine → ADP C10H12N5O10P2 + Phosphate + Crotonobetainyl-CoA  (cytosol)

7. Carnitine-CoA Ligase
   ATP C10H12N5O13P3 + CoA + L-Carnitine → ADP C10H12N5O10P2 + L-Carnitinyl-CoA + Phosphate  (cytosol)

8. D-Carnitine-CoA Ligase
   ATP C10H12N5O13P3 + CoA + crn-D → ADP C10H12N5O10P2 + Phosphate + D-carnitinyl-CoA  (cytosol)

9. Cytochrome oxidase bd (ubiquinol-8: 2 protons) (periplasm)
   2 H+ [cytosol] + 0.5 O2 [cytosol] + Ubiquinol-8 [cytosol] → H2O [cytosol] + 2 H+ [periplasm] + Ubiquinone-8 [cytosol]

10. Cytochrome oxidase bo3 (ubiquinol-8: 4 protons) (periplasm)
   4 H+ [cytosol] + 0.5 O2 [cytosol] + Ubiquinol-8 [cytosol] → H2O [cytosol] + 4 H+ [periplasm] + Ubiquinone-8 [cytosol]

11. Formate dehydrogenase (quinone-8) (periplasm)
   2 H+ [cytosol] + Ubiquinone-8 [cytosol] + Formate [periplasm] → CO2 [periplasm] + H+ [periplasm] + Ubiquinol-8 [cytosol]

12. Glycerol-3-phosphate dehydrogenase (ubiquinone-8)
   Glycerol 3-phosphate + Ubiquinone-8 → Dihydroxyacetone phosphate + Ubiquinol-8  (cytosol)

13. Glucose dehydrogenase (ubiquinone-8 as acceptor) (periplasm)
   Ubiquinone-8 [cytosol] + glc-D [periplasm] + H2O [periplasm] → D-Gluconate [periplasm] + H+ [periplasm] + Ubiquinol-8 [cytosol]

14. Hydrogenase (ubiquinone-8: 2 protons) (periplasm)
   2 H+ [cytosol] + Hydrogen [cytosol] + Ubiquinone-8 [cytosol] → 2 H+ [periplasm] + Ubiquinol-8 [cytosol]

15. D-lactate dehydrogenase
   lac-D + Ubiquinone-8 → Pyruvate + Ubiquinol-8  (cytosol)

16. Pyruvate oxidase
   H2O + Pyruvate + Ubiquinone-8 → CO2 + Acetate + Ubiquinol-8  (cytosol)

17. NADH dehydrogenase (ubiquinone-8 & 3 protons) (periplasm), EC 1.6.5.3
   4 H+ [cytosol] + NADH [cytosol] + Ubiquinone-8 [cytosol] → NAD+ [cytosol] + 3 H+ [periplasm] + Ubiquinol-8 [cytosol]

18. NADH dehydrogenase (ubiquinone-8 )
   H+ + NADH + Ubiquinone-8 → NAD+ + Ubiquinol-8  (cytosol)

19. NADPH Quinone Reductase (Ubiquinone-8)
   H+ + NADPH + Ubiquinone-8 → NADP+ + Ubiquinol-8  (cytosol)

20. NAD transhydrogenase, EC 1.6.1.1, 1.6.1.2, 1.6.1.3
   NAD+ + NADPH → NADP+ + NADH  (cytosol)

21. Quinol monooxygenase (Ubiquinol-8)
   2 O2 + Ubiquinol-8 → 2 H+ + 2 Superoxide anion + Ubiquinone-8  (cytosol)

22. Succinate dehydrogenase (irreversible)
   Ubiquinone-8 + Succinate → Fumarate + Ubiquinol-8  (cytosol)

23. NAD(P) transhydrogenase (periplasm), EC 1.6.1.1
   NADH [cytosol] + NADP+ [cytosol] + 2 H+ [periplasm] → 2 H+ [cytosol] + NADPH [cytosol] + NAD+ [cytosol]

24. Thioredoxin reductase (NADPH), EC 1.6.4.5, 1.8.1.9
   H+ + NADPH + Oxidized thioredoxin → NADP+ + Reduced thioredoxin  (cytosol)

25. Cytochrome oxidase bd (menaquinol-8: 2 protons) (periplasm)
   2 H+ [cytosol] + Menaquinol 8 [cytosol] + 0.5 O2 [cytosol] → Menaquinone 8 [cytosol] + H2O [cytosol] + 2 H+ [periplasm]

26. Formate Dehydrogenase (menaquinone-8) (periplasm)
   2 H+ [cytosol] + Menaquinone 8 [cytosol] + Formate [periplasm] → Menaquinol 8 [cytosol] + CO2 [periplasm] + H+ [periplasm]

27. Dimethyl sulfoxide reductase (Menaquinol 8)
   Dimethyl sulfoxide + Menaquinol 8 → Dimethyl sulfide + Menaquinone 8 + H2O  (cytosol)

28. Hydrogenase (menaquinone8: 2 protons) (periplasm)
   2 H+ [cytosol] + Hydrogen [cytosol] + Menaquinone 8 [cytosol] → Menaquinol 8 [cytosol] + 2 H+ [periplasm]

29. Dimethyl sulfoxide reductase (Menaquinol 8) (periplasm)
   Menaquinol 8 [cytosol] + Dimethyl sulfoxide [periplasm] → Dimethyl sulfide [periplasm] + Menaquinone 8 [cytosol] + H2O [periplasm]

30. NADH dehydrogenase (menaquinone-8 & 0 protons)
   H+ + Menaquinone 8 + NADH → Menaquinol 8 + NAD+  (cytosol)

31. Nitrate reductase (Menaquinol-8) (periplasm)
   2 H+ [cytosol] + Menaquinol 8 [cytosol] + Nitrate [cytosol] → Nitrite [cytosol] + Menaquinone 8 [cytosol] + H2O [cytosol] + 2 H+ [periplasm]

32. NADH dehydrogenase (menaquinone-8 & 3 protons) (periplasm), EC 1.6.5.3
   4 H+ [cytosol] + Menaquinone 8 [cytosol] + NADH [cytosol] → Menaquinol 8 [cytosol] + NAD+ [cytosol] + 3 H+ [periplasm]

33. Quinol monooxygenase (menaquinol 8)
   Menaquinol 8 + 2 O2 → 2 H+ + Menaquinone 8 + 2 Superoxide anion  (cytosol)

34. Trimethylamine N-oxide reductase (menaquinol 8)
   H+ + Menaquinol 8 + Trimethylamine N-oxide → Menaquinone 8 + H2O + Trimethylamine  (cytosol)

35. Trimethylamine N-oxide reductase (menaquinol 8) (periplasm)
   Menaquinol 8 [cytosol] + H+ [periplasm] + Trimethylamine N-oxide [periplasm] → Menaquinone 8 [cytosol] + Trimethylamine [periplasm] + H2O [periplasm]

36. Nitrite Reductase (NADH), EC 1.7.1.15, 1.7.1.4
   5 H+ + 3 NADH + Nitrite → 2 H2O + Ammonium + 3 NAD+  (cytosol)

37. Dimethyl sulfoxide reductase (Demethylmenaquinol 8)
   2-Demethylmenaquinol 8 + Dimethyl sulfoxide → Dimethyl sulfide + H2O + 2-Demethylmenaquinone 8  (cytosol)

38. Glycerol-3-phosphate dehydrogenase (demethylmenaquinone-8), EC 1.1.99.5
   2-Demethylmenaquinone 8 + Glycerol 3-phosphate → 2-Demethylmenaquinol 8 + Dihydroxyacetone phosphate  (cytosol)

39. Dimethyl sulfoxide reductase (Demethylmenaquinol 8) (periplasm)
   2-Demethylmenaquinol 8 [cytosol] + Dimethyl sulfoxide [periplasm] → Dimethyl sulfide [periplasm] + 2-Demethylmenaquinone 8 [cytosol] + H2O [periplasm]

40. Hydrogenase (Demethylmenaquinone-8: 2 protons) (periplasm), EC 1.18.99.1
   2-Demethylmenaquinone 8 [cytosol] + 2 H+ [cytosol] + Hydrogen [cytosol] → 2-Demethylmenaquinol 8 [cytosol] + 2 H+ [periplasm]

41. Trimethylamine N-oxide reductase (demethylmenaquinol 8) (periplasm)
   2-Demethylmenaquinol 8 [cytosol] + H+ [periplasm] + Trimethylamine N-oxide [periplasm] → Trimethylamine [periplasm] + 2-Demethylmenaquinone 8 [cytosol] + H2O [periplasm]

42. NADH dehydrogenase (demethylmenaquinone-8 & 3 protons) (periplasm), EC 1.6.5.3
   2-Demethylmenaquinone 8 [cytosol] + 4 H+ [cytosol] + NADH [cytosol] → 2-Demethylmenaquinol 8 [cytosol] + NAD+ [cytosol] + 3 H+ [periplasm]

43. NADH dehydrogenase (demethylmenaquinone-8 & 0 protons)
   2-Demethylmenaquinone 8 + H+ + NADH → 2-Demethylmenaquinol 8 + NAD+  (cytosol)

44. NADPH Quinone Reductase (2-Demethylmenaquinone-8)
   2-Demethylmenaquinone 8 + H+ + NADPH → 2-Demethylmenaquinol 8 + NADP+  (cytosol)

Subsystem: Oxidative Phosphorylation